# Pantothenate and CoA biosynthesis - Propionibacterium freudenreichii subsp. freudenreichii DSM 20271
KEGG pathway pfre00770
Organism: Propionibacterium freudenreichii subsp. freudenreichii DSM 20271 (Prokaryotes > Bacteria > Actinomycetota > Propionibacterium)
Derived from the reference map by orthology, which does not show that the pathway is active here.
Class: Metabolism > Metabolism of cofactors and vitamins

[Coenzyme A biosynthesis, pantothenate => CoA (module M00120, complete in this genome)]
Step 1: Pantothenate => D-4'-Phosphopantothenate. ATP + Pantothenate <=> ADP + D-4'-Phosphopantothenate (R03018, EC 2.7.1.33). Catalysed by type I pantothenate kinase: RM25_0587.
Step 2: D-4'-Phosphopantothenate => (R)-4'-Phosphopantothenoyl-L-cysteine. CTP + D-4'-Phosphopantothenate + L-Cysteine <=> CMP + Diphosphate + (R)-4'-Phosphopantothenoyl-L-cysteine (R04231, EC 6.3.2.5). Catalysed by phosphopantothenoylcysteine decarboxylase / phosphopantothenate---cysteine ligase: RM25_0120.
Step 3: (R)-4'-Phosphopantothenoyl-L-cysteine => Pantetheine 4'-phosphate. (R)-4'-Phosphopantothenoyl-L-cysteine <=> Pantetheine 4'-phosphate + CO2 (R03269, EC 4.1.1.36). Catalysed by phosphopantothenoylcysteine decarboxylase / phosphopantothenate---cysteine ligase: RM25_0120.
Step 4: Pantetheine 4'-phosphate <=> Dephospho-CoA. ATP + Pantetheine 4'-phosphate <=> Diphosphate + Dephospho-CoA (R03035, EC 2.7.7.3). Catalysed by pantetheine-phosphate adenylyltransferase: RM25_1369.
Step 5: Dephospho-CoA => CoA. ATP + Dephospho-CoA <=> ADP + CoA (R00130, EC 2.7.1.24). Catalysed by dephospho-CoA kinase: RM25_1450.

[Further reactions]
  2-Dehydropantoate <=> (R)-Pantoate. (R)-Pantoate + NADP+ <=> 2-Dehydropantoate + NADPH + H+ (R02472, EC 1.1.1.169). Catalysed by 2-dehydropantoate 2-reductase: RM25_2284, RM25_0912, RM25_0138, RM25_0456.
  L-Valine <=> 3-Methyl-2-oxobutanoic acid. L-Valine + 2-Oxoglutarate <=> 3-Methyl-2-oxobutanoic acid + L-Glutamate (R01214, EC 2.6.1.42). Catalysed by branched-chain amino acid aminotransferase: RM25_0860.
  3-Aminopropanal => beta-Alanine. 3-Aminopropanal + NAD+ + H2O <=> beta-Alanine + NADH + H+ (R00904, EC 1.2.1.3). Catalysed by aldehyde dehydrogenase (NAD+): RM25_1838.
  CoA + Apo-[acyl-carrier protein] => Acyl-carrier protein + Adenosine 3',5'-bisphosphate. CoA + Apo-[acyl-carrier protein] <=> Adenosine 3',5'-bisphosphate + Acyl-carrier protein (R01625, EC 2.7.8.7). Catalysed by holo-[acyl-carrier protein] synthase: RM25_0589.
  Pyruvate => (S)-2-Acetolactate. (S)-2-Acetolactate + CO2 <=> 2 Pyruvate (R00226, EC 2.2.1.6). Catalysed by acetolactate synthase I/II/III large subunit: RM25_1279; acetolactate synthase I/III small subunit: RM25_1278.
  (S)-2-Acetolactate => (R)-2,3-Dihydroxy-3-methylbutanoate. (R)-2,3-Dihydroxy-3-methylbutanoate + NADP+ <=> (S)-2-Acetolactate + NADPH + H+ (R04439, EC 1.1.1.86). Catalysed by ketol-acid reductoisomerase: RM25_1277.
  (R)-2,3-Dihydroxy-3-methylbutanoate => 3-Methyl-2-oxobutanoic acid. (R)-2,3-Dihydroxy-3-methylbutanoate <=> 3-Methyl-2-oxobutanoic acid + H2O (R04441, EC 4.2.1.9). Catalysed by dihydroxy-acid dehydratase: RM25_1807.
  Pantetheine => Pantetheine 4'-phosphate. ATP + Pantetheine <=> ADP + Pantetheine 4'-phosphate (R02971, EC 2.7.1.33). Catalysed by type I pantothenate kinase: RM25_0587.
  N-((R)-Pantothenoyl)-L-cysteine => (R)-4'-Phosphopantothenoyl-L-cysteine. ATP + N-((R)-Pantothenoyl)-L-cysteine <=> ADP + (R)-4'-Phosphopantothenoyl-L-cysteine (R04391, EC 2.7.1.33). Catalysed by type I pantothenate kinase: RM25_0587.

[Modules complete in this genome]
  Valine/isoleucine biosynthesis, pyruvate => valine / 2-oxobutanoate => isoleucine (M00019)
  Coenzyme A biosynthesis, pantothenate => CoA (M00120)
